output_pathwaytools_HS (PaulineGHG/aucomana): pyrimidine deoxyribonucleosides degradation
Organism: an organism or community that the file does not name
3 reactions and 3 genes.

- H+ + 2'-deoxycytidine + H2O => 2'-deoxyuridine + ammonium in the cytosol. cytidine deaminase, encoded by CP000802_1_2267.
- 2'-deoxyuridine + phosphate <=> 2-deoxy-α-D-ribose 1-phosphate + uracil in the cytosol. uridine phosphorylase, encoded by CP000802_1_4055.
- phosphate + thymidine <=> 2-deoxy-α-D-ribose 1-phosphate + thymine in the cytosol. thymidine phosphorylase, encoded by CP000802_1_4615.

Genes: CP000802_1_2267, CP000802_1_4615, CP000802_1_4055